One subsystem of Path2Models BMID000000140924, a genome-scale metabolic model of Thermoanaerobacter italicus (strain DSM 9252 / Ab9): 23 reactions and 28 genes.
The model assigns no subsystems; reactions are grouped by the KEGG pathway of their KEGG reaction, so a group may be only a fragment of its pathway. Arrows are two-way because the pipeline did not curate directions.

reaction | equation | compartment | EC | gene rule | PMID
pyruvate:pyruvate acetaldehydetransferase (decarboxylating) | H(+) + 2 pyruvate <=> CO(2) + 2-acetyllactate | intracellular | 2.2.1.6, 4.1.3.18 | Thit_0013 or Thit_0020 or MetaCyc_GHTM_13_MONOMER | -
2,3-Dihydroxy-3-methylbutanoate:NADP+ oxidoreductase (isomerizing) | H(+) + 2-acetyllactate + NADPH <=> NADP(+) + 2,3-dihydroxy-3-methylbutanoate | intracellular | 1.1.1.86 | Thit_0014 or MetaCyc_GHTM_14_MONOMER | -
2,3-Dihydroxy-3-methylbutanoate hydro-lyase | 2,3-dihydroxy-3-methylbutanoate <=> H2O + 3-methyl-2-oxobutanoate | intracellular | 4.2.1.9 | Thit_0019 or MetaCyc_GHTM_19_MONOMER | -
L-Valine:2-oxoglutarate aminotransferase | 3-methyl-2-oxobutanoate + L-glutamate <=> L-valine zwitterion + 2-oxoglutarate | intracellular | 2.6.1.42, 2.6.1.6 | Thit_0872 or Thit_1917 or MetaCyc_GHTM_905_MONOMER | -
5,10-Methylenetetrahydrofolate:3-methyl-2-oxobutanoate hydroxymethyltransferase | (6R)-5,10-methylenetetrahydrofolate + H2O + 3-methyl-2-oxobutanoate <=> (6S)-5,6,7,8-tetrahydrofolate + 2-dehydropantoate | intracellular | 2.1.2.11 | Thit_0447 or MetaCyc_GHTM_461_MONOMER | -
(R)-Pantoate:NADP+ 2-oxidoreductase | H(+) + NADPH + 2-dehydropantoate <=> NADP(+) + (R)-pantoate | intracellular | 1.1.1.169 | - | -
5,6-Dihydrouracil:NADP+ oxidoreductase | H(+) + uracil + NADPH <=> NADP(+) + 5,6-dihydrouracil | intracellular | 1.3.1.1, 1.3.1.2 | - | -
5,6-Dihydrouracil amidohydrolase | H2O + 5,6-dihydrouracil <=> H(+) + N-carbamoyl-beta-alaninate | intracellular | 3.5.2.2 | MetaCyc_GHTM_83_MONOMER or MetaCyc_GHTM_522_MONOMER | -
N-Carbamoyl-beta-alanine amidohydrolase | 2 H(+) + H2O + N-carbamoyl-beta-alaninate <=> CO(2) + beta-alanine zwitterion + NH4(+) | intracellular | 3.5.1.6 | - | -
(R)-Pantoate:beta-alanine ligase (AMP-forming) | H(+) + diphosphate(3-) + AMP + (R)-pantothenate <=> beta-alanine zwitterion + ATP + (R)-pantoate | intracellular | 6.3.2.1 | Thit_0446 or MetaCyc_GHTM_460_MONOMER | -
L-aspartate 1-carboxy-lyase (beta-alanine-forming) | H(+) + L-aspartate(1-) <=> CO(2) + beta-alanine zwitterion | intracellular | 4.1.1.11, 4.1.1.15 | Thit_0445 or MetaCyc_GHTM_459_MONOMER | -
Pantothenate amidohydrolase | H2O + (R)-pantothenate <=> beta-alanine zwitterion + (R)-pantoate | intracellular | 3.5.1.22 | Thit_0446 | -
N-[(R)-4'-Phosphopantothenoyl]-L-cysteine carboxy-lyase | H(+) + N-[(R)-4-phosphonatopantothenoyl]-L-cysteinate <=> CO(2) + D-pantetheine 4'-phosphate | intracellular | 4.1.1.36 | Thit_1316 or MetaCyc_GHTM_1353_MONOMER | -
ATP:pantothenate 4'-phosphotransferase | H(+) + D-pantetheine 4'-phosphate + ADP <=> pantetheine + ATP | intracellular | 2.7.1.33, 2.7.1.34 | Thit_2049 | -
ATP:pantetheine-4'-phosphate adenylyltransferase | H(+) + ATP + D-pantetheine 4'-phosphate <=> diphosphate(3-) + 3'-dephospho-CoA(2-) | intracellular | 2.7.7.3 | Thit_1293 or MetaCyc_GHTM_1330_MONOMER | -
ATP:dephospho-CoA 3'-phosphotransferase | H(+) + CoA + ADP <=> ATP + 3'-dephospho-CoA(2-) | intracellular | 2.7.1.24 | Thit_0812 or MetaCyc_GHTM_842_MONOMER | -
Dephospho-CoA nucleotidohydrolase | H2O + 3'-dephospho-CoA(2-) <=> 2 H(+) + AMP + D-pantetheine 4'-phosphate | intracellular | 3.6.1.9 | Thit_1293 | -
[Acyl-carrier-protein] 4'-pantetheine-phosphohydrolase | H2O + holo-[acyl-carrier protein] <=> apo-[acyl-carrier protein] + D-pantetheine 4'-phosphate | intracellular | 3.1.4.14 | - | -
CoA:apo-[acyl-carrier-protein] pantetheinephosphotransferase | CoA + apo-[acyl-carrier protein] <=> adenosine 3',5'-bisphosphate + holo-[acyl-carrier protein] | intracellular | 2.7.8.-, 2.7.8.7 | Thit_1859 or MetaCyc_GHTM_1915_MONOMER | -
(R)-4'-Phosphopantothenate:L-cysteine ligase | H(+) + diphosphate(3-) + AMP + N-[(R)-4-phosphonatopantothenoyl]-L-cysteinate <=> ATP + (R)-4'-phosphopantothenate + L-cysteine zwitterion | intracellular | 6.3.2.5 | Thit_1316 | -
(R)-4'-Phosphopantothenate:L-cysteine ligase | (R)-4'-phosphopantothenate + L-cysteine zwitterion + CTP(3-) <=> H(+) + diphosphate(3-) + CMP + N-[(R)-4-phosphonatopantothenoyl]-L-cysteinate | intracellular | 6.3.2.5 | Thit_1316 or MetaCyc_GHTM_1353_MONOMER | -
ATP:pantothenate 4'-phosphotransferase | H(+) + N-[(R)-4-phosphonatopantothenoyl]-L-cysteinate + ADP <=> ATP + N-[(R)-pantothenoyl]-L-cysteinate | intracellular | 2.7.1.33 | Thit_2049 | -
ATP:pantothenate 4'-phosphotransferase | H(+) + (R)-4'-phosphopantothenate + ADP <=> ATP + (R)-pantothenate | intracellular | 2.7.1.33 | Thit_2049 or MetaCyc_GHTM_2117_MONOMER | -

Subsystem: Pantothenate and CoA biosynthesis